One subsystem of AGORA2 Edwardsiella tarda NBRC 105688, a genome-scale metabolic model of Edwardsiella tarda NBRC 105688, version 2.01: 8 reactions and 12 genes.

- S-Alkyl-L-cysteine S-oxide ⇌ 2-aminoacrylic acid + Alkyl sulfenate in the cytosol. S-Alkyl-L-cysteine S-oxide alkyl-sulfenate-lyase, encoded by ET1_RS00355 or WP_005284251.1.
- 2 Aryl thiol + Hydroperoxide ⇌ H2O + alcohol + Oxidized thiol-containing reductant (R-S-S-R) in the cytosol. thiol-containing-reductant:hydroperoxide oxidoreductase, encoded by bcp or K8O98_RS06570.
- Acetoacetate + Coenzyme M + NADP+ ⇌ CO2 + NADPH + 2-(2-Oxopropylthio)ethanesulfonate in the cytosol. 2-mercaptoethanesulfonate,acetoacetate:NADP+ oxidoreductase, encoded by WP_005296948.1.
- H2O + S-Methyl-3-phospho-1-thio-D-glycerate ⇌ H+ + S-Methyl-1-thio-D-glycerate + phosphate in the cytosol. S-Methyl-3-phospho-1-thio-D-glycerate phosphohydrolase, encoded by K8O98_RS00380 or ET1_RS15780.
- alpha-D-Glucosyl-1,6-alpha-D-glucosyl-1,6-alpha-D-glucosyl-1,3-1-O- alkyl-2-O-acylglycerol + Phosphoadenosine phosphosulfate ⇌ 6-Sulfo-alpha-D-glucosyl-1,6-alpha-D-glucosyl-1,6-alpha-D-glucosyl- 1,3-1-O-alkyl-2-O-acylglycerol + H+ + adenosine 3,5-bismonophosphate(4-) in the cytosol. 3-Phosphoadenylylsulfate:triglucosyl-1-O-alkyl-2-O-acylglycerol 6-sulfotransferase, encoded by assT or K8O98_RS10920.
- hydrogen cyanide + thiosulfate(2-) ⇌ H+ + Sulfite + thiocyanate in the cytosol. Thiosulfate Sulfurtransferase (EC 2.8.1.1), encoded by ET1_RS09000.
- H2O + 2 H+ + thiocyanate ⇌ Carbonyl sulfide + Ammonium in the cytosol. thiocyanate aminohydrolase, encoded by ET1_RS14165.
- H+ + NADPH + Oxidized thioredoxin ⇌ NADP+ + Reduced thioredoxin in the cytosol. Thioredoxin reductase (EC 1.8.1.9), encoded by ET1_RS13985.

Subsystem: Sulfur metabolism